One subsystem of SRR9274745.asm1 (Gibbons-Lab/2021_microbiome_course_data), a genome-scale metabolic model of an organism or community that the file does not name: 13 reactions and 17 genes.
The model file names no subsystems; reactions are grouped by the subsystem or pathway that their identifiers have in BiGG, VMH, KEGG or MetaCyc, so a group may be only a fragment of its pathway.

reaction | equation | compartment | EC | gene rule | PMID
ATP synthase (four protons for one ATP) (periplasm) | ADP [cytosol] + 4 H+ [periplasm] + Phosphate [cytosol] ⇌ ATP [cytosol] + H2O [cytosol] + 3 H+ [cytosol] | several | 3.6.3.14 | (k141_58_66 and k141_58_70 and k141_58_72) or (k141_58_70 and k141_58_71 and k141_58_72) or (k141_58_66 and k141_58_70 and k141_58_71 and k141_58_72) | -
Calcium transport via ABC system | ATP [cytosol] + Calcium [extracellular space] + H2O [cytosol] → ADP [cytosol] + Calcium [cytosol] + H+ [cytosol] + Phosphate [cytosol] | several | 3.6.3.8 | k141_64_1 | -
Cytochrome oxidase bd (menaquinol-8: 2 protons) (periplasm) | 2 H+ [cytosol] + Menaquinol 8 [cytosol] + 0.5 O2 [cytosol] → H2O [cytosol] + 2 H+ [periplasm] + Menaquinone 8 [cytosol] | several | - | k141_27_2 and k141_58_164 | -
NADH dehydrogenase (ubiquinone-8 ) | H+ + NADH + Ubiquinone-8 → NAD+ + Ubiquinol-8 | cytosol | - | k141_20_13 | -
NADPH Quinone Reductase (Ubiquinone-8) | H+ + NADPH + Ubiquinone-8 → NADP+ + Ubiquinol-8 | cytosol | - | k141_20_13 | -
NAD transhydrogenase | NAD+ + NADPH → NADH + NADP+ | cytosol | 1.6.1.1, 1.6.1.2, 1.6.1.3 | k141_47_47 or (k141_47_47 and k141_47_49) or (k141_47_47 and k141_47_48 and k141_47_49) | -
Polyphosphate kinase | ATP + Phosphate → ADP + Diphosphate | cytosol | - | k141_33_10 or k141_48_19 | -
Polyphosphate kinase | ATP + Diphosphate → ADP + Inorganic triphosphate | cytosol | - | k141_33_10 or k141_48_19 | -
Succinate dehyrdogenase | FADH2 + Ubiquinone-8 → FAD + Ubiquinol-8 | cytosol | - | k141_30_28 | -
Succinate dehydrogenase (irreversible) | Ubiquinone-8 + Succinate → Fumarate + Ubiquinol-8 | cytosol | - | k141_30_28 | -
Tetrathionate Dehydrogenase ubiquinone 8  periplasm | Ubiquinol-8 [cytosol] + Tetrathionate [periplasm] → 2 H+ [periplasm] + Ubiquinone-8 [cytosol] + 2 Thiosulfate [periplasm] | several | - | - | -
NAD(P) transhydrogenase (periplasm) | 2 H+ [periplasm] + NADH [cytosol] + NADP+ [cytosol] → 2 H+ [cytosol] + NAD+ [cytosol] + NADPH [cytosol] | several | 1.6.1.1 | k141_47_47 and k141_47_49 | -
Thioredoxin reductase (NADPH) | H+ + NADPH + Oxidized thioredoxin → NADP+ + Reduced thioredoxin | cytosol | 1.6.4.5, 1.8.1.9 | k141_32_57 or k141_38_8 or k141_67_35 or (k141_32_57 and k141_38_8) | -

Genes: k141_58_66, k141_58_70, k141_58_72, k141_58_71, k141_64_1, k141_27_2, k141_58_164, k141_20_13, k141_47_47, k141_47_49, k141_47_48, k141_33_10, k141_48_19, k141_30_28, k141_32_57, k141_38_8, k141_67_35

Subsystem: Oxidative Phosphorylation